# Cardiolipin Biosynthesis CL(16:1(9Z)/18:2(9Z,12Z)/20:4(5Z,8Z,11Z,14Z)/18:2(9Z,12Z)) (SMP0027758, PW028635)

Organism: Homo sapiens
Category: Metabolic

## Description
Cardiolipin (CL) is an important component of the inner mitochondrial membrane where it constitutes about 20% of the total lipid composition. It is essential for the optimal function of numerous enzymes that are involved in mitochondrial energy metabolism. (Wikipedia) Cardiolipin biosynthesis occurs mainly in the mitochondria, but there also exists an alternative synthesis route for CDP-diacylglycerol that takes place in the endoplasmic reticulum. This second route may supplement this pathway. All membrane-localized enzymes are coloured dark green in the image. First, dihydroxyacetone phosphate (or glycerone phosphate) from glycolysis is used by the cytosolic enzyme glycerol-3-phosphate dehydrogenase [NAD(+)] to synthesize sn-glycerol 3-phosphate. Second, the mitochondrial outer membrane enzyme glycerol-3-phosphate acyltransferase esterifies an acyl-group to the sn-1 position of sn-glycerol 3-phosphate to form 1-acyl-sn-glycerol 3-phosphate (lysophosphatidic acid or LPA). Third, the enzyme 1-acyl-sn-glycerol-3-phosphate acyltransferase converts LPA into phosphatidic acid (PA or 1,2-diacyl-sn-glycerol 3-phosphate) by esterifying an acyl-group to the sn-2 position of the glycerol backbone. PA is then transferred to the inner mitochondrial membrane to continue cardiolipin synthesis. Fourth, magnesium-dependent phosphatidate cytidylyltransferase catalyzes the conversion of PA into CDP-diacylglycerol. Fifth, CDP-diacylglycerol--glycerol-3-phosphate 3-phosphatidyltransferase synthesizes phosphatidylglycerophosphate (PGP). Sixth, phosphatidylglycerophosphatase and protein-tyrosine phosphatase dephosphorylates PGP to form phosphatidylglycerol (PG). Last, cardiolipin synthase catalyzes the synthesis of cardiolipin by transferring a phosphatidyl group from a second CDP-diacylglycerol to PG. It requires a divalent metal cation cofactor.

## Reactions and transport
1. NADH + Dihydroxyacetone phosphate + Hydrogen Ion => NAD + Glycerol 3-phosphate; catalyst: Glycerol-3-phosphate dehydrogenase [NAD(+)], cytoplasmic (GPD1)
2. Palmitoleyl-CoA + Glycerol 3-phosphate => Coenzyme A + LPA(16:1(9Z)/0:0); catalyst: Glycerol-3-phosphate acyltransferase 1, mitochondrial (GPAM)
3. Linoleoyl-CoA + LPA(16:1(9Z)/0:0) => Coenzyme A + PA(16:1(9Z)/18:2(9Z,12Z)); catalyst: 1-acyl-sn-glycerol-3-phosphate acyltransferase epsilon (AGPAT5)
4. PA(16:1(9Z)/18:2(9Z,12Z)) + Cytidine triphosphate => Pyrophosphate + CDP-DG(16:1(9Z)/18:2(9Z,12Z)); catalyst: Phosphatidate cytidylyltransferase 2 (CDS2); EC 2.7.7.41
5. CDP-DG(16:1(9Z)/18:2(9Z,12Z)) + Glycerol 3-phosphate => Cytidine monophosphate + PGP(16:1(9Z)/18:2(9Z,12Z)); catalyst: CDP-diacylglycerol--glycerol-3-phosphate 3-phosphatidyltransferase, mitochondrial (PGS1); EC 2.7.8.5
6. Water + PGP(16:1(9Z)/18:2(9Z,12Z)) => PG(16:1(9Z)/18:2(9Z,12Z)) + Phosphate; catalyst: Phosphatidylglycerophosphatase and protein-tyrosine phosphatase 1 (PTPMT1)
7. CDP-DG(20:4(5Z,8Z,11Z,14Z)/18:2(9Z,12Z)) + PG(16:1(9Z)/18:2(9Z,12Z)) => Cytidine monophosphate + CL(16:1(9Z)/18:2(9Z,12Z)/20:4(5Z,8Z,11Z,14Z)/18:2(9Z,12Z)); catalyst: Cardiolipin synthase (CRLS1)

## Linked pathways
Glycolysis via Dihydroxyacetone phosphate

## Proteins
Phosphatidate cytidylyltransferase 2 (CDS2, O95674); Cardiolipin synthase (CRLS1, Q9UJA2); CDP-diacylglycerol--glycerol-3-phosphate 3-phosphatidyltransferase, mitochondrial (PGS1, Q32NB8); Glycerol-3-phosphate acyltransferase 1, mitochondrial (GPAM, Q9HCL2); Glycerol-3-phosphate dehydrogenase [NAD(+)], cytoplasmic (GPD1, P21695); Phosphatidylglycerophosphatase and protein-tyrosine phosphatase 1 (PTPMT1, Q8WUK0); 1-acyl-sn-glycerol-3-phosphate acyltransferase epsilon (AGPAT5, Q9NUQ2)

## Metabolites
CDP-DG(16:1(9Z)/18:2(9Z,12Z)); CDP-DG(20:4(5Z,8Z,11Z,14Z)/18:2(9Z,12Z)); CL(16:1(9Z)/18:2(9Z,12Z)/20:4(5Z,8Z,11Z,14Z)/18:2(9Z,12Z)); Coenzyme A; Cytidine monophosphate; Cytidine triphosphate; Dihydroxyacetone phosphate; Glycerol 3-phosphate; Hydrogen Ion; LPA(16:1(9Z)/0:0); Linoleoyl-CoA; NAD; NADH; PA(16:1(9Z)/18:2(9Z,12Z)); PG(16:1(9Z)/18:2(9Z,12Z)); PGP(16:1(9Z)/18:2(9Z,12Z)); Palmitoleyl-CoA; Phosphate; Pyrophosphate; Water

## References
PMID 16678169, PMID 21173190, PMID 22409430, PMID 18238778, PMID 16460752, PMID 24549054, PMID 7772607, PMID 14702039, PMID 17974005